pyruvate fermentation to (R)-acetoin II in an organism or community that the file does not name
Subsystem of GCA_001025215.1 (dienerlab/2026_strain_course), a genome-scale metabolic model of an organism or community that the file does not name. It holds 7 reactions and 1 gene.

reaction | equation | compartment | EC | gene rule | PMID
pyruvate:pyruvate acetaldehydetransferase (decarboxylating) | H+ + 2 Pyruvate => CO2 + ALCTT | cytosol | 2.2.1.6 | AP012330_1_219 | -
2-Acetolactate pyruvate-lyase (carboxylating) | ALCTT + TPP <=> Pyruvate + 2-Hydroxyethyl-ThPP | cytosol | 2.2.1.6 | AP012330_1_219 | -
pyruvate:thiamin diphosphate acetaldehydetransferase (decarboxylating) | H+ + Pyruvate + TPP => CO2 + 2-Hydroxyethyl-ThPP | cytosol | 2.2.1.6 | AP012330_1_219 | -
(S)-2-Aceto-2-hydroxybutanoate pyruvate-lyase (carboxylating) | 2-Hydroxyethyl-ThPP + 2-Oxobutyrate <=> TPP + 2-Aceto-2-hydroxybutanoate | cytosol | 2.2.1.6 | AP012330_1_219 | -
(S)-2-Acetolactate pyruvate-lyase (carboxylating) | TPP + (2S)-2-hydroxy-2-methyl-3-oxobutanoate <=> Pyruvate + 2-Hydroxyethyl-ThPP | cytosol | 2.2.1.6 | AP012330_1_219 | -
pyruvate:2-oxobutanoate acetaldehydetransferase (decarboxylating) | H+ + Pyruvate + 2-Oxobutyrate => CO2 + 2-Aceto-2-hydroxybutanoate | cytosol | 2.2.1.6 | AP012330_1_219 | -
pyruvate:pyruvate acetaldehydetransferase (decarboxylating) | H+ + 2 Pyruvate => CO2 + (2S)-2-hydroxy-2-methyl-3-oxobutanoate | cytosol | 2.2.1.6 | AP012330_1_219 | -